Murein Biosynthesis in an organism or community that the file does not name
Subsystem of SRR9220502.asm1 (Gibbons-Lab/2021_microbiome_course_data), a genome-scale metabolic model of an organism or community that the file does not name. It holds 15 reactions and 19 genes.
The model file names no subsystems; reactions are grouped by the subsystem or pathway that their identifiers have in BiGG, VMH, KEGG or MetaCyc, so a group may be only a fragment of its pathway.

1. Murein polymerizing transglycosylase (MPTG)
   2 Undecaprenyl-diphospho-N-acetylmuramoyl-(N-acetylglucosamine)-L-ala-D-glu-meso-2,6-diaminopimeloyl-D-ala-D-ala [cytosol] → 2 H+ [cytosol] + Two linked disacharide pentapeptide murein units (uncrosslinked, middle of chain) [periplasm] + 2 Undecaprenyl diphosphate [cytosol]
   Genes: k141_108_109 or k141_108_172 or k141_116_257 or k141_25_143 or (k141_108_172 and k141_18_42) or (k141_116_257 and k141_18_42) or (k141_18_42 and k141_25_143) or (k141_108_114 and k141_108_172 and k141_18_42) or (k141_108_114 and k141_112_60 and k141_18_42) or (k141_108_114 and k141_116_257 and k141_18_42) or (k141_108_114 and k141_18_42 and k141_25_143)
   MetaNetX MNXR143249

2. Murein crosslinking transpeptidase 1A:(A2pm->D-ala) (periplasm) (MCTP1App)
   Two linked disacharide pentapeptide murein units (uncrosslinked, middle of chain) → D-Alanine + Two disacharide linked murein units, pentapeptide crosslinked tetrapeptide (A2pm->D-ala) (middle of chain)  (periplasm)
   Genes: k141_108_109 or k141_108_172 or k141_118_97 or k141_25_143 or (k141_108_109 and k141_108_172 and k141_118_97) or (k141_108_109 and k141_118_97 and k141_25_143)
   MetaNetX MNXR101426

3. Murein D,D-carboxypeptidase (murein5px4p) (periplasm) (MDDCP1pp), EC 3.4.16.4
   H2O + Two disacharide linked murein units, pentapeptide crosslinked tetrapeptide (A2pm->D-ala) (middle of chain) → D-Alanine + Two disacharide linked murein units, tetrapeptide corsslinked tetrapeptide (A2pm->D-ala) (middle of chain)  (periplasm)
   Genes: k141_100_232 or k141_112_86 or k141_116_155 or k141_118_100 or k141_127_121 or k141_54_48
   MetaNetX MNXR143206

4. Murein L,D-carboxypeptidase (murein5px4p) (periplasm) (MLDCP1App), EC 3.4.17.13
   H2O + Two disacharide linked murein units, pentapeptide crosslinked tetrapeptide (A2pm->D-ala) (middle of chain) → D-Alanyl-D-alanine + Two disacharide linked murein units, tripeptide crosslinked tetrapeptide (A2pm->D-ala) (middle of chain)  (periplasm)
   Genes: k141_100_239 or k141_18_87 or k141_30_292 or k141_54_73 or k141_80_58
   MetaNetX MNXR143237

5. Murein crosslinking transpeptidase 1B:(A2pm->A2pm) (periplasm) (MCTP1Bpp)
   Two linked disacharide pentapeptide murein units (uncrosslinked, middle of chain) → D-Alanyl-D-alanine + Two disacharide linked murein units, pentapeptide corsslinked tripeptide (A2pm->A2pm) (middle of chain)  (periplasm)
   Genes: k141_108_172 or k141_118_97 or k141_25_143 or k141_30_292 or k141_80_58
   MetaNetX MNXR143204

6. Murein L,D-carboxypeptidase (murein5px3p) (periplasm) (MLDCP3App), EC 3.4.17.13
   H2O + Two disacharide linked murein units, pentapeptide corsslinked tripeptide (A2pm->A2pm) (middle of chain) → D-Alanyl-D-alanine + Two disacharide linked murein units, tripeptide crosslinked tripeptide (A2pm->A2pm) (middle of chain)  (periplasm)
   Genes: k141_100_239 or k141_18_87 or k141_30_292 or k141_54_73 or k141_80_58
   MetaNetX MNXR143241

7. Murein D,D-carboxypeptidase (murein5p5p) (periplasm) (MDDCP3pp), EC 3.4.16.4
   H2O + Two linked disacharide pentapeptide murein units (uncrosslinked, middle of chain) → D-Alanine + Two linked disacharide pentapeptide and tetrapeptide murein units (uncrosslinked, middle of chain)  (periplasm)
   Genes: k141_100_232 or k141_112_86 or k141_116_155 or k141_118_100 or k141_127_121 or k141_54_48
   MetaNetX MNXR101431

8. Murein D,D-carboxypeptidase (murein5p4p) (periplasm) (MDDCP4pp), EC 3.4.16.4
   H2O + Two linked disacharide pentapeptide and tetrapeptide murein units (uncrosslinked, middle of chain) → D-Alanine + Two linked disacharide tetrapeptide murein units (uncrosslinked, middle of chain)  (periplasm)
   Genes: k141_100_232 or k141_112_86 or k141_116_155 or k141_118_100 or k141_127_121 or k141_54_48
   MetaNetX MNXR143208

9. Murein L,D-carboxypeptidase (murein4p4p) (periplasm) (MLDCP1Bpp), EC 3.4.17.13
   H2O + Two linked disacharide tetrapeptide murein units (uncrosslinked, middle of chain) → D-Alanine + Two linked disacharide tetrapeptide and tripeptide murein units (uncrosslinked, middle of chain)  (periplasm)
   Genes: k141_100_239 or k141_18_87 or k141_30_292 or k141_54_73 or k141_80_58
   MetaNetX MNXR143238

10. Murein L,D-carboxypeptidase (murein4p3p) (periplasm) (MLDCP2Bpp), EC 3.4.17.13
   H2O + Two linked disacharide tetrapeptide and tripeptide murein units (uncrosslinked, middle of chain) → D-Alanine + Two linked disacharide tripeptide murein units (uncrosslinked, middle of chain)  (periplasm)
   Genes: k141_100_239 or k141_18_87 or k141_30_292 or k141_54_73 or k141_80_58
   MetaNetX MNXR143240

11. Murein L,D-carboxypeptidase (murein5p5p) (periplasm) (MLDCP2App), EC 3.4.17.13
   H2O + Two linked disacharide pentapeptide murein units (uncrosslinked, middle of chain) → D-Alanyl-D-alanine + Two linked disacharide pentapeptide and tripeptide murein units (uncrosslinked, middle of chain)  (periplasm)
   Genes: k141_100_239 or k141_18_87 or k141_30_292 or k141_54_73 or k141_80_58
   MetaNetX MNXR143239

12. Murein D,D-carboxypeptidase (murein5p3p) (periplasm) (MDDCP5pp), EC 3.4.16.4
   H2O + Two linked disacharide pentapeptide and tripeptide murein units (uncrosslinked, middle of chain) → D-Alanine + Two linked disacharide tetrapeptide and tripeptide murein units (uncrosslinked, middle of chain)  (periplasm)
   Genes: k141_100_232 or k141_112_86 or k141_116_155 or k141_118_100 or k141_127_121 or k141_54_48
   MetaNetX MNXR143209

13. Murein polymerizing transglycosylase 2 (three linked units) (MPTG2)
   Two linked disacharide pentapeptide murein units (uncrosslinked, middle of chain) [periplasm] + Undecaprenyl-diphospho-N-acetylmuramoyl-(N-acetylglucosamine)-L-ala-D-glu-meso-2,6-diaminopimeloyl-D-ala-D-ala [cytosol] → H+ [cytosol] + Three linked disacharide pentapeptide murein units (uncrosslinked, middle of chain) [periplasm] + Undecaprenyl diphosphate [cytosol]
   Genes: k141_108_172 or k141_116_257 or k141_25_143 or (k141_108_172 and k141_18_42) or (k141_116_257 and k141_18_42) or (k141_18_42 and k141_25_143) or (k141_108_114 and k141_108_172 and k141_18_42) or (k141_108_114 and k141_112_60 and k141_18_42) or (k141_108_114 and k141_116_257 and k141_18_42) or (k141_108_114 and k141_18_42 and k141_25_143)
   MetaNetX MNXR143250

14. Murein crosslinking transpeptidase 1A:(A2pm->D-ala) (periplasm) (MCTP2App)
   Three linked disacharide pentapeptide murein units (uncrosslinked, middle of chain) → 2 D-Alanine + Three disacharide linked murein units (pentapeptide crosslinked tetrapeptide (A2pm->D-ala) tetrapeptide corsslinked tetrapeptide (A2pm->D-ala)) (middle of chain)  (periplasm)
   Genes: k141_108_109 or k141_108_172 or k141_118_97 or k141_25_143 or (k141_108_109 and k141_108_172 and k141_118_97) or (k141_108_109 and k141_118_97 and k141_25_143)
   MetaNetX MNXR143205

15. Murein D,D-carboxypeptidase (murein5px4px4p) (periplasm) (MDDCP2pp), EC 3.4.16.4
   H2O + Three disacharide linked murein units (pentapeptide crosslinked tetrapeptide (A2pm->D-ala) tetrapeptide corsslinked tetrapeptide (A2pm->D-ala)) (middle of chain) → D-Alanine + Three disacharide linked murein units (tetrapeptide crosslinked tetrapeptide (A2pm->D-ala) & tetrapeptide corsslinked tetrapeptide (A2pm->D-ala)) (middle of chain)  (periplasm)
   Genes: k141_100_232 or k141_112_86 or k141_116_155 or k141_118_100 or k141_127_121 or k141_54_48
   MetaNetX MNXR143207